# Arginine biosynthesis - Francisella sp. LA112445
KEGG pathway frl00220
Organism: Francisella sp. LA112445 (Prokaryotes > Bacteria > other Gammaproteobacteria > Francisella)
Genes are placed on KEGG's reference pathway by orthology. The organism may not use every step.
Class: Metabolism > Amino acid metabolism

[Ornithine-ammonia cycle (module M00978, partly present)]
1) Ammonia => L-Glutamine. ATP + L-Glutamate + Ammonia <=> ADP + Orthophosphate + L-Glutamine (R00253, EC 6.3.1.2). Catalysed by glutamine synthetase: FIP56_00825.
2) L-Glutamine => Carbamoyl phosphate. 2 ATP + L-Glutamine + HCO3- + H2O <=> 2 ADP + Orthophosphate + L-Glutamate + Carbamoyl phosphate (R00575, EC 6.3.5.5). Catalysed by carbamoyl-phosphate synthase large subunit: carB (FIP56_00080); carbamoyl-phosphate synthase small subunit: carA (FIP56_00085).
3) Carbamoyl phosphate => L-Citrulline. Reaction R01398. No gene is listed for this step.
4) L-Citrulline => N-(L-Arginino)succinate. ATP + L-Citrulline + L-Aspartate <=> AMP + Diphosphate + N-(L-Arginino)succinate (R01954, EC 6.3.4.5). Catalysed by argininosuccinate synthase: FIP56_01370.
5) N-(L-Arginino)succinate => L-Arginine. N-(L-Arginino)succinate <=> Fumarate + L-Arginine (R01086, EC 4.3.2.1). Catalysed by argininosuccinate lyase: argH (FIP56_01365).
6) L-Arginine => CO2 + Ammonia. Reaction R13308. No gene is listed for this step.

[Further reactions]
- L-Arginine => L-Ornithine + Urea. L-Arginine + H2O <=> L-Ornithine + Urea (R00551, EC 3.5.3.1). Catalysed by arginase: FIP56_02640.
- L-Glutamate <=> Ammonia. L-Glutamate + NADP+ + H2O <=> 2-Oxoglutarate + Ammonia + NADPH + H+ (R00248, EC 1.4.1.4). Catalysed by glutamate dehydrogenase (NADP+): FIP56_08695.
- L-Glutamine => Ammonia. L-Glutamine + H2O <=> L-Glutamate + Ammonia (R00256, EC 3.5.1.2, 6.3.5.5). Catalysed by glutaminase: glsA (FIP56_00820); carbamoyl-phosphate synthase large subunit: carB; carbamoyl-phosphate synthase small subunit: carA.
- 2-Oxoglutarate => L-Glutamate. L-Aspartate + 2-Oxoglutarate <=> Oxaloacetate + L-Glutamate (R00355, EC 2.6.1.1). Catalysed by aspartate aminotransferase: FIP56_01550, FIP56_02080, FIP56_04860.
